One subsystem of AGORA2 Escherichia coli KTE43, a genome-scale metabolic model of Escherichia coli KTE43, version 2.01: 7 reactions and 23 genes.

reaction | equation | compartment | EC | gene rule | PMID
GTP:alpha-D-glucose-1-phosphate guanylyltransferase | D-Glucose 1-phosphate + GTP + H+ => GDP-glucose + Diphosphate | cytosol | - | WP_000011612.1 or WP_000030761.1 or WGG_RS18065 or WGG_RS08080 | -
CDP-3,6-dideoxy-D-glucose 2-epimerase | CDP-3,6-dideoxy-D-glucose <=> CDP-3,6-dideoxy-D-mannose | cytosol | - | WGG_RS08055 or WP_000866670.1 or WGG_RS03900 or WP_000723250.1 | -
ADP:glucose-1-phosphate adenylyltransferase | ADP + D-Glucose 1-phosphate + H+ <=> ADP alpha-D-glucoside(2-) + phosphate | cytosol | - | WP_001090357.1 | -
Glucose-1-Phosphate Thymidylyltransferase | dTTP + D-Glucose 1-phosphate + H+ => dTDP-glucose(2-) + Diphosphate | cytosol | 2.7.7.24 | WGG_RS20995 or WP_000676064.1 or WGG_RS12655 or WP_000857505.1 or WGG_RS12340 or WGG_RS03885 | -
DTDPglucose 4, 6-Dehydratase | dTDP-glucose(2-) => dTDP-4-dehydro-6-deoxy-alpha-D-glucose(2-) + H2O | cytosol | 4.2.1.46 | WP_001226625.1 or WP_000699401.1 or WGG_RS12330 or WGG_RS03890 | -
ADP:D-ribose-5-phosphate adenylyltransferase | ADP + H+ + alpha-D-Ribose 5-phosphate <=> ADPribose + phosphate | cytosol | - | WP_000859538.1 or WGG_RS21550 | -
ATP:D-ribose-5-phosphate 1-phosphotransferase | ATP + alpha-D-Ribose 5-phosphate <=> ADP + H+ + D-Ribose 1,5-bisphosphate | cytosol | - | WP_000068076.1 or WGG_RS16100 | -

Subsystem: Nucleotide sugar metabolism